Tyrosine metabolism - Streptomyces sp. TN58
KEGG pathway sttn00350
Organism: Streptomyces sp. TN58 (Prokaryotes > Bacteria > Actinomycetota > Streptomyces)
Derived from the reference map by orthology, which does not show that the pathway is active here.
Class: Metabolism > Amino acid metabolism

[Tyrosine degradation, tyrosine => homogentisate (module M00044, partly present)]
1. L-Tyrosine <=> 3-(4-Hydroxyphenyl)pyruvate. L-Tyrosine + 2-Oxoglutarate <=> 3-(4-Hydroxyphenyl)pyruvate + L-Glutamate (R00734, EC 2.6.1.1, 2.6.1.9). Catalysed by aspartate aminotransferase: BSL84_19810; aspartate aminotransferase: BSL84_27775; histidinol-phosphate aminotransferase: BSL84_08110, BSL84_08970, BSL84_18140, BSL84_25420.
2. 3-(4-Hydroxyphenyl)pyruvate => Homogentisate. 3-(4-Hydroxyphenyl)pyruvate + Oxygen <=> Homogentisate + CO2 (R02521, EC 1.13.11.27). Catalysed by 4-hydroxyphenylpyruvate dioxygenase: BSL84_12545.
3. Homogentisate => 4-Maleylacetoacetate. Homogentisate + Oxygen <=> 4-Maleylacetoacetate (R02519, EC 1.13.11.5). Catalysed by homogentisate 1,2-dioxygenase: BSL84_07370.
4. 4-Maleylacetoacetate => 4-Fumarylacetoacetate. Reaction R03181. No gene is listed for this step.
5. 4-Fumarylacetoacetate => Acetoacetate + Fumarate. Acetoacetate + Fumarate <=> 4-Fumarylacetoacetate + H2O (R01364, EC 3.7.1.2). Catalysed by fumarylacetoacetase: BSL84_19585.

[Further reactions]
L-Tyrosine => 3,4-Dihydroxy-L-phenylalanine. L-Tyrosine + Oxygen <=> 3,4-Dihydroxy-L-phenylalanine + H2O (R00731, EC 1.14.18.1). Catalysed by tyrosinase: BSL84_31835, BSL84_31905.
5,6-Dihydroxyindole => Indole-5,6-quinone. 2 5,6-Dihydroxyindole + Oxygen <=> 2 Indole-5,6-quinone + 2 H2O (R04884, EC 1.14.18.1). Catalysed by tyrosinase: BSL84_31835, BSL84_31905.
Tyramine => 4-Hydroxyphenylacetaldehyde. Tyramine + H2O + Oxygen <=> 4-Hydroxyphenylacetaldehyde + Ammonia + Hydrogen peroxide (R02382, EC 1.4.3.4). Catalysed by monoamine oxidase: BSL84_28775.
Maleylpyruvate <=> 3-Fumarylpyruvate (R03868, EC 5.2.1.4). Catalysed by maleylpyruvate isomerase: BSL84_08410.
L-Tyrosine => Dopaquinone. 3,4-Dihydroxy-L-phenylalanine + L-Tyrosine + Oxygen <=> Dopaquinone + 3,4-Dihydroxy-L-phenylalanine + H2O (R02078, EC 1.14.18.1). Catalysed by tyrosinase: BSL84_31835, BSL84_31905.
Succinate semialdehyde => Succinate. Succinate semialdehyde + NAD+ + H2O <=> Succinate + NADH + H+ (R00713, EC 1.2.1.16). Catalysed by succinate-semialdehyde dehydrogenase / glutarate-semialdehyde dehydrogenase: gabD2 (BSL84_20320), BSL84_20870.
Succinate semialdehyde => Succinate. Succinate semialdehyde + NADP+ + H2O <=> Succinate + NADPH + H+ (R00714, EC 1.2.1.16, 1.2.1.79). Catalysed by succinate-semialdehyde dehydrogenase / glutarate-semialdehyde dehydrogenase: gabD2, BSL84_20870.
Dopamine => 3,4-Dihydroxyphenylacetaldehyde. Dopamine + H2O + Oxygen <=> 3,4-Dihydroxyphenylacetaldehyde + Ammonia + Hydrogen peroxide (R04300, EC 1.4.3.4). Catalysed by monoamine oxidase: BSL84_28775.
3-Methoxytyramine => 3-Methoxy-4-hydroxyphenylacetaldehyde. 3-Methoxytyramine + H2O + Oxygen <=> 3-Methoxy-4-hydroxyphenylacetaldehyde + Hydrogen peroxide + Ammonia (R04890, EC 1.4.3.4). Catalysed by monoamine oxidase: BSL84_28775.
L-Noradrenaline => 3,4-Dihydroxymandelaldehyde. L-Noradrenaline + H2O + Oxygen <=> 3,4-Dihydroxymandelaldehyde + Ammonia + Hydrogen peroxide (R02532, EC 1.4.3.4). Catalysed by monoamine oxidase: BSL84_28775.
L-Normetanephrine => 3-Methoxy-4-hydroxyphenylglycolaldehyde. L-Normetanephrine + H2O + Oxygen <=> 3-Methoxy-4-hydroxyphenylglycolaldehyde + Ammonia + Hydrogen peroxide (R04893, EC 1.4.3.4). Catalysed by monoamine oxidase: BSL84_28775.
L-Adrenaline => 3,4-Dihydroxymandelaldehyde. L-Adrenaline + H2O + Oxygen <=> 3,4-Dihydroxymandelaldehyde + Methylamine + Hydrogen peroxide (R02919, EC 1.4.3.4). Catalysed by monoamine oxidase: BSL84_28775.
L-Metanephrine => 3-Methoxy-4-hydroxyphenylglycolaldehyde. L-Metanephrine + H2O + Oxygen <=> 3-Methoxy-4-hydroxyphenylglycolaldehyde + Hydrogen peroxide + Methylamine (R04894, EC 1.4.3.4). Catalysed by monoamine oxidase: BSL84_28775.
3,4-Dihydroxyphenylethyleneglycol <=> 3,4-Dihydroxymandelaldehyde. 3,4-Dihydroxyphenylethyleneglycol + NAD+ <=> 3,4-Dihydroxymandelaldehyde + NADH + H+ (R04880, EC 1.1.1.1). Catalysed by S-(hydroxymethyl)glutathione dehydrogenase / alcohol dehydrogenase: BSL84_07325, BSL84_10215.
